Retinol metabolism in Streptococcus pyogenes Alab49
Subsystem of Path2Models BMID000000142060, a genome-scale metabolic model of Streptococcus pyogenes Alab49. It holds 2 reactions and 1 gene.
The model assigns no subsystems; reactions are grouped by the KEGG pathway of their KEGG reaction, so a group may be only a fragment of its pathway. Arrows are two-way because the pipeline did not curate directions.

1. retinol:NAD+ oxidoreductase, EC 1.1.1.1, 1.1.1.105
   H(+) + NADH(2-) + retinal <-> all-trans-retinol + NAD(+)  (intracellular)
   Genes: SPYALAB49_000070

2. retinol: NADP+ oxidoreductase, EC 1.1.1.-, 1.1.1.105, 1.1.1.300
   H(+) + retinal + NADPH <-> all-trans-retinol + NADP(+)  (intracellular)
   Genes: SPYALAB49_000070